AGORA2 Enterococcus faecalis SF21521: Transport, extracellular (part 1 of 2)
Organism: Enterococcus faecalis SF21521
177 reactions and 195 genes.

- 1,5-Diaminopentane [cytosol] => 1,5-Diaminopentane [extracellular space]. 1,5-Diaminopentane (cadaverine) export, no gene assigned.
- 2-Oxobutanoate [extracellular space] + H+ [extracellular space] <=> 2-Oxobutanoate [cytosol] + H+ [cytosol]. 2-Oxobutanoate transport via proton symport, reversible, no gene assigned.
- 4-Aminobenzoate [extracellular space] + H+ [extracellular space] => 4-Aminobenzoate [cytosol] + H+ [cytosol]. 4-aminobenzoic acid transport via proton symport, no gene assigned.
- 5-Fluorouracil [extracellular space] <=> 5-Fluorouracil [cytosol]. 5-Fluorouracil transport via Faciliated Diffusion, no gene assigned.
- Acetaldehyde [extracellular space] <=> Acetaldehyde [cytosol]. Acetaldehyde Reversible Transport, no gene assigned. MetaNetX MNXR95212.
- N-acetyl-D-glucosamine [extracellular space] + H+ [extracellular space] => N-acetyl-D-glucosamine [cytosol] + H+ [cytosol]. N-acetylglucosamine transport via proton symport irreversible, no gene assigned.
- N-acetyl-D-glucosamine [extracellular space] + Phosphoenolpyruvate [cytosol] => N-acetyl-D-glucosamine 6-phosphate(2-) [cytosol] + Pyruvate [cytosol]. N-Acetyl-D-glucosamine transport via PEP:Pyr PTS (EC 2.7.1.69), encoded by (UMU_RS05300 or UMU_RS09885 or UMU_RS05305) and (UMU_RS05305 or UMU_RS05300 or UMU_RS09885) and unknown gene and UMU_RS06005. MetaNetX MNXR81468.
- H+ [extracellular space] + Pyruvate [extracellular space] <=> H+ [cytosol] + Pyruvate [cytosol]. Transport of Pyruvate Reversible via Proton Symport, no gene assigned.
- (R)-Acetoin [extracellular space] <=> (R)-Acetoin [cytosol]. R acetoin diffusion, no gene assigned.
- Acetate [extracellular space] <=> Acetate [cytosol]. acetate transporter, no gene assigned.
- Adenine [extracellular space] + H+ [extracellular space] => Adenine [cytosol] + H+ [cytosol]. adenine transport in via proton symport, no gene assigned.
- Adenosine [extracellular space] + H+ [extracellular space] <=> Adenosine [cytosol] + H+ [cytosol]. Adenosine Transport Cnt3, no gene assigned. MetaNetX MNXR491.
- Adenosylcobalamin [extracellular space] + ATP [cytosol] + H2O [cytosol] => Adenosylcobalamin [cytosol] + ADP [cytosol] + H+ [cytosol] + phosphate [cytosol]. Adenosylcobalamin transport via ABC system, encoded by 1158668.3.1307_56.peg or 1158668.3.1308_55.peg. MetaNetX MNXR79875.
- L-alanyl-L-aspartate [extracellular space] + ATP [cytosol] + H2O [cytosol] => ADP [cytosol] + L-alanyl-L-aspartate [cytosol] + H+ [cytosol] + phosphate [cytosol]. L-alanyl-L-aspartate transport via ABC system, encoded by (UMU_RS06920 or UMU_RS16805) or (UMU_RS06910 or UMU_RS16795) or (UMU_RS06915 or UMU_RS16810) or (UMU_RS16790 or UMU_RS19850 or UMU_RS06450 or UMU_RS18205 or UMU_RS16565 or UMU_RS08050 or UMU_RS19115 or UMU_RS06895 or UMU_RS11235 or UMU_RS15070 or UMU_RS16715 or UMU_RS09875 or UMU_RS19825 or UMU_RS19820). MetaNetX MNXR66728.
- L-alanyl-L-glutamine [extracellular space] + ATP [cytosol] + H2O [cytosol] => ADP [cytosol] + L-alanyl-L-glutamine [cytosol] + H+ [cytosol] + phosphate [cytosol]. L-alanyl-L-glutamine transport via ABC system, encoded by (UMU_RS06920 or UMU_RS16805) or (UMU_RS16795 or UMU_RS06910) or (UMU_RS06915 or UMU_RS16810) or (UMU_RS06895 or UMU_RS11235 or UMU_RS16715 or UMU_RS15070 or UMU_RS09875 or UMU_RS19825 or UMU_RS19820 or UMU_RS16790 or UMU_RS19850 or UMU_RS06450 or UMU_RS16565 or UMU_RS18205 or UMU_RS19115 or UMU_RS08050). MetaNetX MNXR66733.
- L-alanyl-L-glutamate [extracellular space] + ATP [cytosol] + H2O [cytosol] => ADP [cytosol] + L-alanyl-L-glutamate [cytosol] + H+ [cytosol] + phosphate [cytosol]. L-alanyl-L-glutamate transport via ABC system, encoded by (UMU_RS06920 or UMU_RS16805) or (UMU_RS06910 or UMU_RS16795) or (UMU_RS06915 or UMU_RS16810) or (UMU_RS19820 or UMU_RS19825 or UMU_RS15070 or UMU_RS16715 or UMU_RS09875 or UMU_RS11235 or UMU_RS06895 or UMU_RS08050 or UMU_RS19115 or UMU_RS16565 or UMU_RS18205 or UMU_RS06450 or UMU_RS19850 or UMU_RS16790). MetaNetX MNXR27782.
- L-alanylglycine [extracellular space] + ATP [cytosol] + H2O [cytosol] => ADP [cytosol] + L-alanylglycine [cytosol] + H+ [cytosol] + phosphate [cytosol]. L-alanylglycine transport via ABC system, encoded by (UMU_RS06920 or UMU_RS16805) or (UMU_RS16795 or UMU_RS06910) or (UMU_RS06915 or UMU_RS16810) or (UMU_RS19115 or UMU_RS08050 or UMU_RS06450 or UMU_RS18205 or UMU_RS16565 or UMU_RS16790 or UMU_RS19850 or UMU_RS19825 or UMU_RS19820 or UMU_RS15070 or UMU_RS16715 or UMU_RS09875 or UMU_RS06895 or UMU_RS11235). MetaNetX MNXR66734.
- L-alanyl-L-histidine [extracellular space] + ATP [cytosol] + H2O [cytosol] => ADP [cytosol] + L-alanyl-L-histidine [cytosol] + H+ [cytosol] + phosphate [cytosol]. L-alanyl-L-histidine transport via ABC system, encoded by (UMU_RS16805 or UMU_RS06920) or (UMU_RS06910 or UMU_RS16795) or (UMU_RS06915 or UMU_RS16810) or (UMU_RS19115 or UMU_RS08050 or UMU_RS06450 or UMU_RS18205 or UMU_RS16565 or UMU_RS16790 or UMU_RS19850 or UMU_RS19825 or UMU_RS19820 or UMU_RS16715 or UMU_RS15070 or UMU_RS09875 or UMU_RS06895 or UMU_RS11235). MetaNetX MNXR66735.
- L-alanyl-L-leucine [extracellular space] + ATP [cytosol] + H2O [cytosol] => ADP [cytosol] + L-alanyl-L-leucine [cytosol] + H+ [cytosol] + phosphate [cytosol]. L-alanyl-L-leucine transport via ABC system, encoded by (UMU_RS06920 or UMU_RS16805) or (UMU_RS06910 or UMU_RS16795) or (UMU_RS16810 or UMU_RS06915) or (UMU_RS06895 or UMU_RS11235 or UMU_RS16715 or UMU_RS15070 or UMU_RS09875 or UMU_RS19825 or UMU_RS19820 or UMU_RS16790 or UMU_RS19850 or UMU_RS06450 or UMU_RS18205 or UMU_RS16565 or UMU_RS08050 or UMU_RS19115). MetaNetX MNXR66736.
- L-alanine [extracellular space] <=> L-alanine [cytosol]. Transport of Alanine via Pat4, encoded by 1158668.3.857.peg.
- L-alanyl-L-threonine [extracellular space] + ATP [cytosol] + H2O [cytosol] => ADP [cytosol] + L-alanyl-L-threonine [cytosol] + H+ [cytosol] + phosphate [cytosol]. L-alanyl-L-threonine transport via ABC system, encoded by (UMU_RS16805 or UMU_RS06920) or (UMU_RS06910 or UMU_RS16795) or (UMU_RS16810 or UMU_RS06915) or (UMU_RS19820 or UMU_RS19825 or UMU_RS15070 or UMU_RS16715 or UMU_RS09875 or UMU_RS11235 or UMU_RS06895 or UMU_RS08050 or UMU_RS19115 or UMU_RS16565 or UMU_RS18205 or UMU_RS06450 or UMU_RS19850 or UMU_RS16790). MetaNetX MNXR79909.
- Allantoin [extracellular space] + H+ [extracellular space] <=> Allantoin [cytosol] + H+ [cytosol]. Allatoin transport in via proton symport, encoded by UMU_RS17530 or UMU_RS16340. MetaNetX MNXR81660.
- Arbutin [extracellular space] + Phosphoenolpyruvate [cytosol] => Arbutin 6-phosphate [cytosol] + Pyruvate [cytosol]. arbutin transport via PEP:Pyr PTS, encoded by (UMU_RS14465 or UMU_RS05810 or UMU_RS10340 or UMU_RS04145) and unknown gene and UMU_RS06005 and (UMU_RS10340 or UMU_RS04145 or UMU_RS14465 or UMU_RS05810) and (UMU_RS04145 or UMU_RS10340 or UMU_RS05810 or UMU_RS14465). MetaNetX MNXR27756.
- L-arabinose [extracellular space] + ATP [cytosol] + H2O [cytosol] => ADP [cytosol] + L-arabinose [cytosol] + H+ [cytosol] + phosphate [cytosol]. L-arabinose transport via ABC system (EC 3.6.3.17), encoded by (UMU_RS12915 and UMU_RS12910 and UMU_RS12905) or UMU_RS07050. MetaNetX MNXR774.
- L-arginine [extracellular space] + ATP [cytosol] + H2O [cytosol] => ADP [cytosol] + L-arginine [cytosol] + H+ [cytosol] + phosphate [cytosol]. L-arginine transport via ABC system (EC 3.6.3.21), encoded by 1158668.3.584_30.peg. MetaNetX MNXR785.
- L-arginine [extracellular space] + Ornithine [cytosol] <=> L-arginine [cytosol] + Ornithine [extracellular space]. Y+Lat2 Utilized Transport, encoded by 1158668.3.2868.peg. MetaNetX MNXR30738.
- L-arginine [extracellular space] + H+ [extracellular space] => L-arginine [cytosol] + H+ [cytosol]. L arginine transport in via proton symport, no gene assigned. MetaNetX MNXR786.
- Arsenobetaine [extracellular space] + ATP [cytosol] + H2O [cytosol] => ADP [cytosol] + Arsenobetaine [cytosol] + H+ [cytosol] + phosphate [cytosol]. arsenobetaine transport in via ABC system, encoded by UMU_RS14675 and UMU_RS14680 and UMU_RS14680. MetaNetX MNXR79898.
- L-asparagine [extracellular space] + H+ [extracellular space] <=> L-asparagine [cytosol] + H+ [cytosol]. L-asparagine reversible transport via proton symport, no gene assigned. MetaNetX MNXR849.
- L-aspartate [extracellular space] + H+ [extracellular space] <=> L-aspartate [cytosol] + H+ [cytosol]. L-aspartate reversible transport via proton symport, no gene assigned. MetaNetX MNXR873.
- calcium(2+) [extracellular space] + H+ [cytosol] => calcium(2+) [cytosol] + H+ [extracellular space]. Calcium transport via proton antiport, irreversible, no gene assigned. MetaNetX MNXR1036.
- ATP [cytosol] + Cob(I)alamin [extracellular space] + H2O [cytosol] => ADP [cytosol] + Cob(I)alamin [cytosol] + H+ [cytosol] + phosphate [cytosol]. Cob(1)alamin transport via ABC system (EC 3.6.3.33), encoded by unknown gene and UMU_RS10525 and UMU_RS10515 and UMU_RS10520. MetaNetX MNXR81871.
- ATP [cytosol] + Cob(II)alamin [extracellular space] + H2O [cytosol] => ADP [cytosol] + Cob(II)alamin [cytosol] + H+ [cytosol] + phosphate [cytosol]. Cob(II)alamin transport via ABC system, encoded by UMU_RS10525 and UMU_RS10515 and UMU_RS10520. MetaNetX MNXR79901.
- ATP [cytosol] + Cadmium [cytosol] + H2O [cytosol] => ADP [cytosol] + Cadmium [extracellular space] + H+ [cytosol] + phosphate [cytosol]. cadmium transport out via ABC system (EC 3.6.3.3, 3.6.3.46), encoded by UMU_RS14585 or UMU_RS06225 or UMU_RS06745 or UMU_RS09670. MetaNetX MNXR19981.
- cellobiose [extracellular space] + Phosphoenolpyruvate [cytosol] => 6-Phospho-beta-D-glucosyl-(1,4)-D-glucose [cytosol] + Pyruvate [cytosol]. cellobiose transport via PEPPyr PTS, encoded by ((UMU_RS06570 or UMU_RS11415 or UMU_RS07765 or UMU_RS07735 or UMU_RS13075 or UMU_RS08545 or UMU_RS04250 or UMU_RS09975) and (UMU_RS07760 or UMU_RS17090)) or (UMU_RS11130 or UMU_RS17100 or UMU_RS07730 or UMU_RS07755 or UMU_RS08540). MetaNetX MNXR66727.
- ATP [cytosol] + L-cysteinylglycine [extracellular space] + H2O [cytosol] => ADP [cytosol] + L-cysteinylglycine [cytosol] + H+ [cytosol] + phosphate [cytosol]. L-cysteinylglycine transport via ABC system, encoded by (UMU_RS16805 or UMU_RS06920) or (UMU_RS16795 or UMU_RS06910) or (UMU_RS06915 or UMU_RS16810) or (UMU_RS06450 or UMU_RS18205 or UMU_RS16565 or UMU_RS16790 or UMU_RS19850 or UMU_RS08050 or UMU_RS19115 or UMU_RS06895 or UMU_RS11235 or UMU_RS19825 or UMU_RS19820 or UMU_RS15070 or UMU_RS16715 or UMU_RS09875). MetaNetX MNXR1130.
- ATP [cytosol] + Choline [extracellular space] + H2O [cytosol] => ADP [cytosol] + Choline [cytosol] + H+ [cytosol] + phosphate [cytosol]. choline transport via ABC system, encoded by UMU_RS06710 and UMU_RS06695 and UMU_RS06705 and UMU_RS06700. MetaNetX MNXR1145.
- ATP [cytosol] + Choline sulfate [extracellular space] + H2O [cytosol] => ADP [cytosol] + Choline sulfate [cytosol] + H+ [cytosol] + phosphate [cytosol]. Choline ABC transport, encoded by UMU_RS06695 and UMU_RS06705 and UMU_RS06700 and UMU_RS06710. MetaNetX MNXR1157.
- Citrate [extracellular space] + H+ [extracellular space] => Citrate [cytosol] + H+ [cytosol]. citrate transport in via proton symport, no gene assigned.
- CO2 [extracellular space] <=> CO2 [cytosol]. CO2 Transporter via Diffusion, no gene assigned. MetaNetX MNXR96810.
- Co2+ [cytosol] <=> Co2+ [extracellular space]. cobalt transport in/out via permease (no H+), encoded by UMU_RS07605. MetaNetX MNXR82021.
- ATP [cytosol] + L-Carnitine [extracellular space] + H2O [cytosol] => ADP [cytosol] + L-Carnitine [cytosol] + H+ [cytosol] + phosphate [cytosol]. L-carnitine transport via ABC system, encoded by UMU_RS06700 and UMU_RS06705 and UMU_RS06695 and UMU_RS06710. MetaNetX MNXR93923.
- cytosine [extracellular space] + H+ [extracellular space] => cytosine [cytosol] + H+ [cytosol]. cytosine transport in via proton symport, encoded by UMU_RS17530.
- ATP [cytosol] + crotonobetaine [extracellular space] + H2O [cytosol] => ADP [cytosol] + crotonobetaine [cytosol] + H+ [cytosol] + phosphate [cytosol]. Crotono-betaine ABC transport, encoded by UMU_RS14680 and UMU_RS14675 and UMU_RS14680. MetaNetX MNXR1315.
- L-cysteine [extracellular space] + H+ [extracellular space] <=> L-cysteine [cytosol] + H+ [cytosol]. L-cysteine reversible transport via proton symport, no gene assigned.
- ATP [cytosol] + Gemcitabine [extracellular space] + H2O [cytosol] => ADP [cytosol] + Gemcitabine [cytosol] + H+ [cytosol] + phosphate [cytosol]. Gemcitabine (2,2-difluorodeoxycytidine) Purine nucleoside ABC transporter, encoded by 1158668.3.2900_22.peg or 1158668.3.2901_22.peg or 1158668.3.2902_23.peg or 1158668.3.2903_24.peg or 1158668.3.2904_25.peg.
- 2,2-Difluorodeoxyuridine [cytosol] => 2,2-Difluorodeoxyuridine [extracellular space]. 2,2-Difluorodeoxyuridine export, encoded by 1158668.3.2900_22.peg or 1158668.3.2901_22.peg or 1158668.3.2902_23.peg or 1158668.3.2903_24.peg or 1158668.3.2904_25.peg.
- L-dopa [extracellular space] + Dopamine [cytosol] <=> L-dopa [cytosol] + Dopamine [extracellular space]. L-Dopa/Dopamine antiport, encoded by 1158668.3.324.peg.
- L-dopa [extracellular space] + Dopamine [cytosol] + H+ [cytosol] + Sodium [extracellular space] <=> L-dopa [cytosol] + Dopamine [extracellular space] + H+ [extracellular space] + Sodium [cytosol]. L-Dopa/Dopamine antiport via Na+ and proton, encoded by 1158668.3.325.peg.
- ATP [cytosol] + 2-deoxy-D-ribose [extracellular space] + H2O [cytosol] => ADP [cytosol] + 2-deoxy-D-ribose [cytosol] + H+ [cytosol] + phosphate [cytosol]. Deoxyribose transport via ABC system, encoded by unknown genes and UMU_RS16155. MetaNetX MNXR53371.
- H+ [extracellular space] + D-lactate [extracellular space] <=> H+ [cytosol] + D-lactate [cytosol]. D-Lactate Transport via Proton Symport, no gene assigned. MetaNetX MNXR97838.
- Ethanolamine [extracellular space] + H+ [extracellular space] => Ethanolamine [cytosol] + H+ [cytosol]. Ethanolamine transport in via proton symport, encoded by UMU_RS10425. MetaNetX MNXR1925.
- Ethanol [extracellular space] + H+ [extracellular space] <=> Ethanol [cytosol] + H+ [cytosol]. ethanol reversible transport via proton symport, no gene assigned.
- 5-Fluorocytosine [extracellular space] <=> 5-Fluorocytosine [cytosol]. 5-fluorocytosine transport via Faciliated Diffusion, no gene assigned.
- ATP [cytosol] + Fe2+ [extracellular space] + H2O [cytosol] => ADP [cytosol] + Fe2+ [cytosol] + H+ [cytosol] + phosphate [cytosol]. iron (II) transport via ABC system, encoded by UMU_RS04885. MetaNetX MNXR2211.
- ATP [cytosol] + Fe3+ [extracellular space] + H2O [cytosol] => ADP [cytosol] + Fe3+ [cytosol] + H+ [cytosol] + phosphate [cytosol]. iron (III) transport via ABC system (EC 3.6.3.30), no gene assigned. MetaNetX MNXR2227.
- ATP [cytosol] + Ferrichrome [extracellular space] + H2O [cytosol] => ADP [cytosol] + Ferrichrome [cytosol] + H+ [cytosol] + phosphate [cytosol]. Ferrichrome transport via ABC module, encoded by ((UMU_RS16735 or UMU_RS16730) and UMU_RS16720 and UMU_RS16725) or unknown genes and UMU_RS18610 and unknown gene). MetaNetX MNXR2233.
- ATP [cytosol] + Folate [cytosol] + H2O [cytosol] => ADP [cytosol] + Folate [extracellular space] + H+ [cytosol] + phosphate [cytosol]. Folate Transport by ABCa11, encoded by 1158668.3.630_25.peg.
- Folate [cytosol] => Folate [extracellular space]. Folate secretion, no gene assigned.
- Formate [extracellular space] + H+ [extracellular space] <=> Formate [cytosol] + H+ [cytosol]. formate transport in via proton symport, encoded by UMU_RS16660 or UMU_RS09600. MetaNetX MNXR2278.
- D-Fructose [extracellular space] + Phosphoenolpyruvate [cytosol] => D-Fructose 1-phosphate [cytosol] + Pyruvate [cytosol]. D-fructose transport via PEP:Pyr PTS, encoded by UMU_RS06005 and (UMU_RS09900 or UMU_RS06035 or UMU_RS09910) and (UMU_RS09900 or UMU_RS09905 or UMU_RS06035 or UMU_RS09910) and (UMU_RS09910 or UMU_RS06035 or UMU_RS09900) and unknown gene. MetaNetX MNXR82881.
- D-Fructose [extracellular space] <=> D-Fructose [cytosol]. Transport of D-Fructose via Uniport, no gene assigned. MetaNetX MNXR99663.
- galactitol [extracellular space] + Phosphoenolpyruvate [cytosol] => Galactitol 1-phosphate [cytosol] + Pyruvate [cytosol]. Galactitol transport via PEP:Pyr PTS, encoded by unknown genes and UMU_RS06005 and unknown genes. MetaNetX MNXR2532.
- ATP [cytosol] + D-Galactose [extracellular space] + H2O [cytosol] => ADP [cytosol] + D-Galactose [cytosol] + H+ [cytosol] + phosphate [cytosol]. D-galactose transport via ABC system (EC 3.6.3.17), no gene assigned. MetaNetX MNXR50923.
- D-Galactose [extracellular space] <=> D-Galactose [cytosol]. Galactose Transport (Uniport), no gene assigned. MetaNetX MNXR100025.
- D-Glucosamine [extracellular space] + Phosphoenolpyruvate [cytosol] => D-Glucosamine 6-phosphate [cytosol] + Pyruvate [cytosol]. D-glucosamine transport via PEP:Pyr PTS, encoded by unknown gene and UMU_RS06005. MetaNetX MNXR2545.
- ATP [cytosol] + gamma-butyrobetaine [extracellular space] + H2O [cytosol] => ADP [cytosol] + gamma-butyrobetaine [cytosol] + H+ [cytosol] + phosphate [cytosol]. gbbtn[c] ABC transport, encoded by UMU_RS14680 and UMU_RS14675 and UMU_RS14680. MetaNetX MNXR93926.
- D-gluconate [extracellular space] + H+ [extracellular space] <=> D-gluconate [cytosol] + H+ [cytosol]. D-gluconate transport via proton symport, reversible, no gene assigned. MetaNetX MNXR2667.
- ATP [cytosol] + D-glucose [extracellular space] + H2O [cytosol] => ADP [cytosol] + D-glucose [cytosol] + H+ [cytosol] + phosphate [cytosol]. D-glucose transport via ABC system (EC 3.6.3.17), encoded by (UMU_RS12915 and UMU_RS12910 and UMU_RS12905) or UMU_RS07050. MetaNetX MNXR93922.
- D-glucose [extracellular space] + Phosphoenolpyruvate [cytosol] => D-Glucose 6-phosphate [cytosol] + Pyruvate [cytosol]. D-glucose transport via PEP:Pyr PTS, encoded by (UMU_RS13680 and unknown genes and UMU_RS06005 and UMU_RS13680 and unknown gene) or ((UMU_RS07145 or UMU_RS18045) and (UMU_RS07145 or UMU_RS18045)). MetaNetX MNXR93928.
- ATP [cytosol] + L-glutamine [extracellular space] + H2O [cytosol] => ADP [cytosol] + L-glutamine [cytosol] + H+ [cytosol] + phosphate [cytosol]. L-glutamine transport via ABC system (EC 3.6.3.21), encoded by 1158668.3.1339_24.peg. MetaNetX MNXR2704.
- L-glutamate [extracellular space] + H+ [extracellular space] <=> L-glutamate [cytosol] + H+ [cytosol]. L-glutamate transport via proton symport, reversible, encoded by UMU_RS04450. MetaNetX MNXR31615.
- ATP [cytosol] + Glycyl-L-asparagine [extracellular space] + H2O [cytosol] => ADP [cytosol] + Glycyl-L-asparagine [cytosol] + H+ [cytosol] + phosphate [cytosol]. Glycyl-L-asparagine transport via ABC system, encoded by (UMU_RS06920 or UMU_RS16805) or (UMU_RS16795 or UMU_RS06910) or (UMU_RS16810 or UMU_RS06915) or (UMU_RS19115 or UMU_RS08050 or UMU_RS06450 or UMU_RS18205 or UMU_RS16565 or UMU_RS16790 or UMU_RS19850 or UMU_RS19825 or UMU_RS19820 or UMU_RS15070 or UMU_RS16715 or UMU_RS09875 or UMU_RS06895 or UMU_RS11235). MetaNetX MNXR66738.
- ATP [cytosol] + Glycyl-L-aspartate [extracellular space] + H2O [cytosol] => ADP [cytosol] + Glycyl-L-aspartate [cytosol] + H+ [cytosol] + phosphate [cytosol]. Glycyl-L-aspartate transport via ABC system, encoded by (UMU_RS06920 or UMU_RS16805) or (UMU_RS16795 or UMU_RS06910) or (UMU_RS06915 or UMU_RS16810) or (UMU_RS16790 or UMU_RS19850 or UMU_RS06450 or UMU_RS16565 or UMU_RS18205 or UMU_RS08050 or UMU_RS19115 or UMU_RS06895 or UMU_RS11235 or UMU_RS09875 or UMU_RS16715 or UMU_RS15070 or UMU_RS19825 or UMU_RS19820). MetaNetX MNXR66732.
- ATP [cytosol] + glycine betaine [extracellular space] + H2O [cytosol] => ADP [cytosol] + glycine betaine [cytosol] + H+ [cytosol] + phosphate [cytosol]. Glycine betaine transport via ABC system, encoded by (UMU_RS14675 and UMU_RS14680 and UMU_RS14680) or UMU_RS05825 or UMU_RS05830 or UMU_RS14675. MetaNetX MNXR2744.
- ATP [cytosol] + Gly-Cys [extracellular space] + H2O [cytosol] => ADP [cytosol] + Gly-Cys [cytosol] + H+ [cytosol] + phosphate [cytosol]. Gly-Cys ABC transporter, encoded by (UMU_RS16805 or UMU_RS06920) or (UMU_RS06910 or UMU_RS16795) or (UMU_RS06915 or UMU_RS16810) or (UMU_RS19115 or UMU_RS08050 or UMU_RS19850 or UMU_RS16790 or UMU_RS18205 or UMU_RS16565 or UMU_RS06450 or UMU_RS16715 or UMU_RS15070 or UMU_RS09875 or UMU_RS19820 or UMU_RS19825 or UMU_RS11235 or UMU_RS06895). MetaNetX MNXR29608.
- Glycerol [cytosol] <=> Glycerol [extracellular space]. Glycerol Transport via Channel, encoded by UMU_RS11760. MetaNetX MNXR100343.
- ATP [cytosol] + Glycyl-L-glutamine [extracellular space] + H2O [cytosol] => ADP [cytosol] + Glycyl-L-glutamine [cytosol] + H+ [cytosol] + phosphate [cytosol]. Glycyl-L-glutamine transport via ABC system, encoded by (UMU_RS16805 or UMU_RS06920) or (UMU_RS16795 or UMU_RS06910) or (UMU_RS16810 or UMU_RS06915) or (UMU_RS16715 or UMU_RS09875 or UMU_RS15070 or UMU_RS19825 or UMU_RS19820 or UMU_RS06895 or UMU_RS11235 or UMU_RS08050 or UMU_RS19115 or UMU_RS16790 or UMU_RS19850 or UMU_RS06450 or UMU_RS16565 or UMU_RS18205). MetaNetX MNXR66739.
- ATP [cytosol] + Glycyl-L-glutamate [extracellular space] + H2O [cytosol] => ADP [cytosol] + Glycyl-L-glutamate [cytosol] + H+ [cytosol] + phosphate [cytosol]. Glycyl-L-glutamate transport via ABC system, encoded by (UMU_RS06920 or UMU_RS16805) or (UMU_RS06910 or UMU_RS16795) or (UMU_RS16810 or UMU_RS06915) or (UMU_RS06450 or UMU_RS16565 or UMU_RS18205 or UMU_RS16790 or UMU_RS19850 or UMU_RS19115 or UMU_RS08050 or UMU_RS06895 or UMU_RS11235 or UMU_RS19825 or UMU_RS19820 or UMU_RS16715 or UMU_RS09875 or UMU_RS15070). MetaNetX MNXR66729.
- Glycylleucine [extracellular space] + H+ [extracellular space] => Glycylleucine [cytosol] + H+ [cytosol]. Transport of Glycylleucine by the Apical Pept1 Amino Acid Transporters, encoded by (UMU_RS16805 or UMU_RS06920) or (UMU_RS06910 or UMU_RS16795) or (UMU_RS06915 or UMU_RS16810) or (UMU_RS11235 or UMU_RS06895 or UMU_RS16715 or UMU_RS09875 or UMU_RS15070 or UMU_RS19820 or UMU_RS19825 or UMU_RS19850 or UMU_RS16790 or UMU_RS16565 or UMU_RS18205 or UMU_RS06450 or UMU_RS19115 or UMU_RS08050). MetaNetX MNXR100350.
- ATP [cytosol] + Glycyl-L-methionine [extracellular space] + H2O [cytosol] => ADP [cytosol] + Glycyl-L-methionine [cytosol] + H+ [cytosol] + phosphate [cytosol]. Glycyl-L-methionine transport via ABC system, encoded by (UMU_RS16805 or UMU_RS06920) or (UMU_RS16795 or UMU_RS06910) or (UMU_RS06915 or UMU_RS16810) or (UMU_RS19850 or UMU_RS16790 or UMU_RS16565 or UMU_RS18205 or UMU_RS06450 or UMU_RS19115 or UMU_RS08050 or UMU_RS11235 or UMU_RS06895 or UMU_RS16715 or UMU_RS15070 or UMU_RS09875 or UMU_RS19820 or UMU_RS19825). MetaNetX MNXR66730.